Cardiolipin Biosynthesis CL(16:0/18:1(9Z)/18:1(9Z)/22:5(4Z,7Z,10Z,13Z,16Z)) (SMP0077433, PW078449)

Organism: Bos taurus
Category: Metabolic

Description:
Cardiolipin (CL) is an important component of the inner mitochondrial membrane where it constitutes about 20% of the total lipid composition. It is essential for the optimal function of numerous enzymes that are involved in mitochondrial energy metabolism. (Wikipedia) Cardiolipin biosynthesis occurs mainly in the mitochondria, but there also exists an alternative synthesis route for CDP-diacylglycerol that takes place in the endoplasmic reticulum. This second route may supplement this pathway. All membrane-localized enzymes are coloured dark green in the image. First, dihydroxyacetone phosphate (or glycerone phosphate) from glycolysis is used by the cytosolic enzyme glycerol-3-phosphate dehydrogenase [NAD(+)] to synthesize sn-glycerol 3-phosphate. Second, the mitochondrial outer membrane enzyme glycerol-3-phosphate acyltransferase esterifies an acyl-group to the sn-1 position of sn-glycerol 3-phosphate to form 1-acyl-sn-glycerol 3-phosphate (lysophosphatidic acid or LPA). Third, the enzyme 1-acyl-sn-glycerol-3-phosphate acyltransferase converts LPA into phosphatidic acid (PA or 1,2-diacyl-sn-glycerol 3-phosphate) by esterifying an acyl-group to the sn-2 position of the glycerol backbone. PA is then transferred to the inner mitochondrial membrane to continue cardiolipin synthesis. Fourth, magnesium-dependent phosphatidate cytidylyltransferase catalyzes the conversion of PA into CDP-diacylglycerol. Fifth, CDP-diacylglycerol--glycerol-3-phosphate 3-phosphatidyltransferase synthesizes phosphatidylglycerophosphate (PGP). Sixth, phosphatidylglycerophosphatase and protein-tyrosine phosphatase dephosphorylates PGP to form phosphatidylglycerol (PG). Last, cardiolipin synthase catalyzes the synthesis of cardiolipin by transferring a phosphatidyl group from a second CDP-diacylglycerol to PG. It requires a divalent metal cation cofactor.

Steps:
1. NADH + Dihydroxyacetone phosphate + Hydrogen Ion => NAD + Glycerol 3-phosphate; catalyst: Glycerol-3-phosphate dehydrogenase [NAD(+)], cytoplasmic (GPD1)
2. Palmityl-CoA + Glycerol 3-phosphate => Coenzyme A + LPA(16:0/0:0); catalyst: Dihydroxyacetone phosphate acyltransferase (GNPAT)
3. Oleoyl-CoA + LPA(16:0/0:0) => Coenzyme A + PA(16:0/18:1(9Z)); catalyst: 1-acyl-sn-glycerol-3-phosphate acyltransferase delta (AGPAT4)
4. Transport: PA(16:0/18:1(9Z)) [Mitochondrial Outer Membrane] => PA(16:0/18:1(9Z)) [Mitochondrial Inner Membrane]
5. PA(16:0/18:1(9Z)) + Cytidine triphosphate => CDP-DG(16:0/18:1(9Z)) + Pyrophosphate; catalyst: Phosphatidate cytidylyltransferase 2 (CDS2); EC 2.7.7.41
6. CDP-DG(16:0/18:1(9Z)) + Glycerol 3-phosphate => Cytidine monophosphate + PGP(16:0/18:1(9Z)); catalyst: CDP-diacylglycerol--glycerol-3-phosphate 3-phosphatidyltransferase, mitochondrial (PGS1); EC 2.7.8.5
7. Water + PGP(16:0/18:1(9Z)) => PG(16:0/18:1(9Z)) + Phosphate; catalyst: Protein tyrosine phosphatase, mitochondrial 1 (PTPMT1)
8. CDP-DG(18:1(9Z)/22:5(4Z,7Z,10Z,13Z,16Z)) + PG(16:0/18:1(9Z)) => Cytidine monophosphate + CL(16:0/18:1(9Z)/18:1(9Z)/22:5(4Z,7Z,10Z,13Z,16Z)); catalyst: CRLS1 protein (CRLS1)

Linked pathways:
Glycolysis via Dihydroxyacetone phosphate

Proteins:
Glycerol-3-phosphate dehydrogenase [NAD(+)], cytoplasmic (GPD1, Q5EA88); Phosphatidate cytidylyltransferase 2 (CDS2, A0JNC1); Dihydroxyacetone phosphate acyltransferase (GNPAT, A4IF87); CDP-diacylglycerol--glycerol-3-phosphate 3-phosphatidyltransferase, mitochondrial (PGS1, Q2KJ28); CRLS1 protein (CRLS1, A5PJS7); Protein tyrosine phosphatase, mitochondrial 1 (PTPMT1, Q2NKZ7); 1-acyl-sn-glycerol-3-phosphate acyltransferase delta (AGPAT4, Q5E9R2)

Metabolites:
CDP-DG(16:0/18:1(9Z)); CDP-DG(18:1(9Z)/22:5(4Z,7Z,10Z,13Z,16Z)); CL(16:0/18:1(9Z)/18:1(9Z)/22:5(4Z,7Z,10Z,13Z,16Z)); Coenzyme A; Cytidine monophosphate; Cytidine triphosphate; Dihydroxyacetone phosphate; Glycerol 3-phosphate; Hydrogen Ion; LPA(16:0/0:0); NAD; NADH; Oleoyl-CoA; PA(16:0/18:1(9Z)); PG(16:0/18:1(9Z)); PGP(16:0/18:1(9Z)); Palmityl-CoA; Phosphate; Pyrophosphate; Water